One subsystem of The Consensus Genome-Scale Metabolic Model of Yeast (hongzhonglu/digital_cell_course), a genome-scale metabolic model of Saccharomyces cerevisiae S288C: 9 reactions and 9 genes.

1. 5,10-methylenetetrahydrofolate reductase (NADPH), EC 1.5.1.20
   5,10-methylenetetrahydrofolate + H+ + NADPH → 5-methyltetrahydrofolate + NADP(+)  (cytoplasm)
   Genes: MET13 [YGL125W] or MET12 [YPL023C]
   Evidence: PMID 21623372
   Note: model.S(601,63) curated (PR #222)

2. methylenetetrahydrofolate dehydrogenase (NADP), EC 1.5.1.5, 3.5.4.9, 6.3.4.3
   5,10-methylenetetrahydrofolate + NADP(+) ⇌ 5,10-methenyl-THF + NADPH  (cytoplasm)
   Genes: ADE3 [YGR204W]

3. methenyltetrahydrofolate cyclohydrolase, EC 1.5.1.5, 3.5.4.9, 6.3.4.3
   5,10-methenyl-THF + H2O ⇌ 10-formyl-THF + H+  (cytoplasm)
   Genes: ADE3 [YGR204W]

4. formate-tetrahydrofolate ligase, EC 1.5.1.5, 3.5.4.9, 6.3.4.3
   ATP + formate + THF ⇌ 10-formyl-THF + ADP + phosphate  (cytoplasm)
   Genes: ADE3 [YGR204W]
   Evidence: PMID 10871621, 1916088, 8852837

5. 5-formethyltetrahydrofolate cyclo-ligase, EC 6.3.3.2
   5-formyltetrahydrofolic acid + ATP → 5,10-methenyl-THF + ADP + phosphate  (cytoplasm)
   Genes: FAU1 [YER183C]

6. methylenetetrahydrofolate dehydrogenase (NAD), EC 1.5.1.15
   5,10-methylenetetrahydrofolate + NAD → 5,10-methenyl-THF + NADH  (cytoplasm)
   Genes: MTD1 [YKR080W]

7. 5-formyltetrahydrofolate:10-formyltetrahydrofolate isomerase
   5-formyltetrahydrofolic acid + ATP + H2O → 10-formyl-THF + ADP + H+ + phosphate  (cytoplasm)
   Genes: FAU1 [YER183C]

8. tetrahydrofolate aminomethyltransferase, EC 1.4.4.2, 1.8.1.4, 2.1.2.10
   5,10-methenyl-THF + H2O → 5-formyltetrahydrofolic acid + H+  (mitochondrion)
   Genes: GCV3 [YAL044C] and GCV1 [YDR019C] and LPD1 [YFL018C] and GCV2 [YMR189W]

9. 5-formethyltetrahydrofolate cyclo-ligase
   5-formyltetrahydrofolic acid + ATP → 5,10-methenyl-THF + ADP + phosphate  (mitochondrion)
   Genes: FAU1 [YER183C]

Subsystem: One carbon pool by folate